One subsystem of B_xylanisolvens (behzadk/ParaGEM), a genome-scale metabolic model of an organism or community that the file does not name: 5 reactions and 6 genes.
The model file names no subsystems; reactions are grouped by the subsystem or pathway that their identifiers have in BiGG, VMH, KEGG or MetaCyc, so a group may be only a fragment of its pathway.

reaction | equation | compartment | EC | gene rule | PMID
Lacaldehyde reductase (R-propane-1,2-diol forming) | H+ + D-Lactaldehyde + Nicotinamide adenine dinucleotide - reduced ⇌ (R)-Propane-1,2-diol + Nicotinamide adenine dinucleotide | cytosol | 1.1.1.77 | EIY85666_1 | -
Methylglyoxal synthase | Dihydroxyacetone phosphate → Methylglyoxal + Phosphate | cytosol | 4.2.3.3 | EIY84916_1 or EIY86788_1 (can also be spontaneous) | -
Aldose reductase (methylglyoxal) | H+ + Methylglyoxal + Nicotinamide adenine dinucleotide phosphate - reduced → Acetol + Nicotinamide adenine dinucleotide phosphate | cytosol | 1.1.1.- | EIY86228_1 | -
Lactoylglutathione lyase | Reduced glutathione + Methylglyoxal → (R)-S-Lactoylglutathione | cytosol | 4.4.1.5 | EIY84439_1 | -
Hydroxyacylglutathione hydrolase | H2O + (R)-S-Lactoylglutathione → Reduced glutathione + H+ + D-Lactate | cytosol | 3.1.2.6 | EIY87033_1 | -

Genes: EIY86228_1, EIY87033_1, EIY85666_1, EIY84439_1, EIY84916_1, EIY86788_1

Subsystem: Methylglyoxal Metabolism